One subsystem of AGORA2 Salmonella enterica subsp enterica serovar Enteritidis str CDC 2010K 1444, a genome-scale metabolic model of Salmonella enterica subsp enterica serovar Enteritidis str CDC 2010K 1444, version 2.01: 4 reactions and 4 genes.

reaction | equation | compartment | EC | gene rule | PMID
Adenine Phosphoribosyltransferase | Adenine + 5-Phospho-alpha-D-ribose 1-diphosphate -> AMP + Diphosphate | cytosol | 2.4.2.7, 2.4.2.8 | SEEE1444_RS30460 | -
Guanine Phosphoribosyltransferase | Guanine + 5-Phospho-alpha-D-ribose 1-diphosphate -> GMP + Diphosphate | cytosol | 2.4.2.22, 2.4.2.7, 2.4.2.8 | SEEE1444_RS27660 or SEEE1444_RS29635 | -
Hypoxanthine Phosphoribosyltransferase (Hypoxanthine) | Hypoxanthine + 5-Phospho-alpha-D-ribose 1-diphosphate -> IMP + Diphosphate | cytosol | 2.4.2.8 | SEEE1444_RS27660 | -
uracil phosphoribosyltransferase | 5-Phospho-alpha-D-ribose 1-diphosphate + uracil -> Diphosphate + UMP | cytosol | 2.4.2.9 | SEEE1444_RS32810 and unknown gene | -

Genes: SEEE1444_RS30460, SEEE1444_RS27660, SEEE1444_RS29635, SEEE1444_RS32810

Subsystem: Nucleotide salvage pathway